AGORA2 Escherichia coli DEC6C: Sphingolipid metabolism
Organism: Escherichia coli DEC6C
6 reactions and 6 genes.

- beta-D-Galactosyl-1,4-beta-D-glucosylceramide + H2O ⇌ D-Galactose + D-glucosyl-N-acylsphingosine in the cytosol. beta-D-Galactosyl-1,4-beta-D-glucosylceramide galactohydrolase, encoded by WP_000177906.1 or ECDEC6C_RS02595.
- beta-D-Galactosyl-1,4-beta-D-glucosylceramide + H2O ⇌ beta D-Galactose + D-glucosyl-N-acylsphingosine in the cytosol. beta-D-Galactosyl-1,4-beta-D-glucosylceramide galactohydrolase, encoded by WP_000177906.1 or ECDEC6C_RS02595.
- H2O + sphingomyelin betaine → choline phosphate(1-) + N-acylsphingosine + H+ in the cytosol. Sphingomyelin Phosphodiesterase (EC 3.1.4.12), encoded by WP_000589409.1 or ECDEC6C_RS25270.
- Phosphodimethylethanolamine + S-Adenosyl-L-methionine ⇌ S-Adenosyl-L-homocysteine + choline phosphate(1-) in the cytosol. S-Adenosyl-L-Methionine:Phosphodimethylethanolamine N-Methyltransferase (EC 2.1.1.103), encoded by WP_000138993.1. KEGG R06869; MetaNetX MNXR105386.
- N-methylethanolaminium phosphate(1-) + S-Adenosyl-L-methionine ⇌ Phosphodimethylethanolamine + S-Adenosyl-L-homocysteine + 2 H+ in the cytosol. S-Adenosyl-L-Methionine:Methylethanolamine Phosphate N-Methyltransferase (EC 2.1.1.103), encoded by WP_000138993.1. KEGG R06868; MetaNetX MNXR105385.
- H+ + Palmitoyl-CoA (n-C16:0CoA) + L-serine → (2S)-1-hydroxy-3-oxooctadecan-2-aminium + CO2 + CoA in the cytosol. Serine C-Palmitoyltransferase (EC 2.3.1.50), encoded by WP_000184811.1. KEGG R01281; MetaNetX MNXR104347.

Genes: WP_000177906.1, ECDEC6C_RS02595, WP_000589409.1, ECDEC6C_RS25270, WP_000184811.1, WP_000138993.1